One subsystem of 504_or_mb1_mdr_rdr_dp_mb2_lib_bz_fix (JorgeAEP/JorgeEspejel_MasterThesis), a genome-scale metabolic model of an organism or community that the file does not name: 5 reactions and 4 genes.
The model file names no subsystems; reactions are grouped by the subsystem or pathway that their identifiers have in BiGG, VMH, KEGG or MetaCyc, so a group may be only a fragment of its pathway.

- N-Carbamoyl-beta-alanine + H2O + 2 H+ -> Beta-Alanine + CO2 + Ammonium in the cytosol. Beta-ureidopropionase (EC 3.5.1.6), encoded by BJFLDI_03846 or BJFLDI_03736.
- CTP + H2O + H+ -> Ammonium + UTP in the cytosol. DCTP deaminase (EC 3.5.4.13), encoded by BJFLDI_05224.
- Cytosine + Alpha-D-Ribose 1-phosphate <-> Cytidine + Phosphate in the cytosol. Pyrimidine-nucleoside phosphorylase (cytosine) (EC 2.4.2.2), no gene assigned.
- Cytidine + ITP -> CMP + H+ + IDP in the cytosol. ITP:cytidine 5'-phosphotransferase (EC 2.7.1.48), encoded by BJFLDI_03848.
- ITP + Uridine -> H+ + IDP + UMP in the cytosol. Uridine kinase (ITP:Uridine) (EC 2.7.1.48), encoded by BJFLDI_03848.

Genes: BJFLDI_03846, BJFLDI_03736, BJFLDI_05224, BJFLDI_03848

Subsystem: Pyrimidine metabolism